Cardiolipin Biosynthesis CL(14:0/15:0/a-17:0/i-20:0) (SMP0199528, PW201221)

Organism: Homo sapiens
Category: Metabolite Pathway / Metabolic

Description
Cardiolipin (CL) is an important component of the inner mitochondrial membrane where it constitutes about 20% of the total lipid composition. It is essential for the optimal function of numerous enzymes that are involved in mitochondrial energy metabolism (Wikipedia). Cardiolipin biosynthesis occurs mainly in the mitochondria, but there also exists an alternative synthesis route for CDP-diacylglycerol that takes place in the endoplasmic reticulum. This second route may supplement this pathway. All membrane-localized enzymes are coloured dark green in the image. First, dihydroxyacetone phosphate (or glycerone phosphate) from glycolysis is used by the cytosolic enzyme glycerol-3-phosphate dehydrogenase [NAD(+)] to synthesize sn-glycerol 3-phosphate. Second, the mitochondrial outer membrane enzyme glycerol-3-phosphate acyltransferase esterifies an acyl-group to the sn-1 position of sn-glycerol 3-phosphate to form 1-acyl-sn-glycerol 3-phosphate (lysophosphatidic acid or LPA). Third, the enzyme 1-acyl-sn-glycerol-3-phosphate acyltransferase converts LPA into phosphatidic acid (PA or 1,2-diacyl-sn-glycerol 3-phosphate) by esterifying an acyl-group to the sn-2 position of the glycerol backbone. PA is then transferred to the inner mitochondrial membrane to continue cardiolipin synthesis. Fourth, magnesium-dependent phosphatidate cytidylyltransferase catalyzes the conversion of PA into CDP-diacylglycerol. Fifth, CDP-diacylglycerol--glycerol-3-phosphate 3-phosphatidyltransferase synthesizes phosphatidylglycerophosphate (PGP). Sixth, phosphatidylglycerophosphatase and protein-tyrosine phosphatase dephosphorylates PGP to form phosphatidylglycerol (PG). Last, cardiolipin synthase catalyzes the synthesis of cardiolipin by transferring a phosphatidyl group from a second CDP-diacylglycerol to PG. It requires a divalent metal cation cofactor.

Reactions among these elements
1. Dihydroxyacetone phosphate + NADH => Glycerol 3-phosphate + NAD; enzyme: Glycerol-3-phosphate dehydrogenase [NAD(+)], cytoplasmic (GPD1)
2. CDP-DG(14:0/15:0) + Glycerol 3-phosphate => PGP(14:0/15:0) + Cytidine monophosphate; enzyme: CDP-diacylglycerol--glycerol-3-phosphate 3-phosphatidyltransferase, mitochondrial
3. Tetradecanoyl-CoA  + Glycerol 3-phosphate => Coenzyme A + LysoPA(14:0/0:0); enzyme: Glycerol-3-phosphate acyltransferase (GPAM), glycerol-3-phosphate acyltransferase
4. LysoPA(14:0/0:0) + Pentadecanoyl-CoA => Coenzyme A + PA(14:0/15:0); enzyme: 1-Acyl-sn-glycerol-3-phosphate acyltransferase epsilon

Proteins
Glycerol-3-phosphate dehydrogenase [NAD(+)], cytoplasmic (GPD1, P21695); 1-Acyl-sn-glycerol-3-phosphate acyltransferase epsilon (AGPAT5, Q9NUQ2); Phosphatidate cytidylyltransferase 2 (CDS2, O95674); CDP-diacylglycerol--glycerol-3-phosphate 3-phosphatidyltransferase, mitochondrial (PGS1, Q32NB8); Phosphatidylglycerophosphatase and protein-tyrosine phosphatase 1 (PTPMT1, Q8WUK0); Cardiolipin synthase (CRLS1, Q9UJA2); Glycerol-3-phosphate acyltransferase

Genes in the diagram
GPAM

Metabolites
CDP-DG(14:0/15:0); CDP-DG(a-17:0/i-20:0); Coenzyme A; Cytidine monophosphate; Cytidine triphosphate; Dihydroxyacetone phosphate; Glycerol 3-phosphate; Hydrogen Ion; LysoPA(14:0/0:0); NAD; NADH; PA(14:0/15:0); Pentadecanoyl-CoA; PG(16:0/16:0); PGP(14:0/15:0); Phosphate; Pyrophosphate; Tetradecanoyl-CoA ; Water

References
PMID 16678169, PMID 21173190, PMID 22409430, PMID 18238778, PMID 24549054, PMID 7772607, PMID 14702039, PMID 17974005